# Metabolic pathways - Azorhizobium caulinodans (part 9 of 9)
KEGG pathway azc01100
Organism: Azorhizobium caulinodans (Prokaryotes > Bacteria > Alphaproteobacteria > Azorhizobium)
Genes are placed on KEGG's reference pathway by orthology. The organism may not use every step.

Further reactions:
- Acyl-[acyl-carrier protein] <=> trans-2,3-Dehydroacyl-[acyl-carrier protein]. Acyl-[acyl-carrier protein] + NADP+ <=> trans-2,3-Dehydroacyl-[acyl-carrier protein] + NADPH + H+ (R01404, EC 1.3.1.10). Catalysed by enoyl-[acyl-carrier protein] reductase I: AZC_1754, AZC_2769, AZC_4644.
- D-Xylonate <=> 2-Dehydro-3-deoxy-D-xylonate. D-Xylonate <=> 2-Dehydro-3-deoxy-D-xylonate + H2O (R02429, EC 4.2.1.82). Catalysed by xylonate dehydratase: AZC_3752.
- Cob(I)alamin <=> Cobamide coenzyme. ATP + Cob(I)alamin <=> Triphosphate + Cobamide coenzyme (R01492, EC 2.5.1.17). Catalysed by cob(I)alamin adenosyltransferase: AZC_0058; cob(I)alamin adenosyltransferase: AZC_2257.
- Deoxycytidine <=> dCMP. dCMP + H2O <=> Deoxycytidine + Orthophosphate (R01664, EC 3.1.3.5, 3.1.3.89). Catalysed by 5'/3'-nucleotidase: surE; 5'-nucleotidase: AZC_0397.
- Pyridoxal <=> Pyridoxine. Pyridoxine + NADP+ <=> Pyridoxal + NADPH + H+ (R01708, EC 1.1.1.65). Catalysed by pyridoxine 4-dehydrogenase: AZC_1389, AZC_1605.
- Pyridoxal <=> Pyridoxamine. Pyridoxamine + H2O + Oxygen <=> Pyridoxal + Ammonia + Hydrogen peroxide (R01710, EC 1.4.3.5). Catalysed by pyridoxamine 5'-phosphate oxidase: AZC_1197.
- Pyridoxal <=> Pyridoxine. Pyridoxine + Oxygen <=> Pyridoxal + Hydrogen peroxide (R01711, EC 1.4.3.5). Catalysed by pyridoxamine 5'-phosphate oxidase: AZC_1197.
- (R)-S-Lactoylglutathione <=> (R)-Lactate. (R)-S-Lactoylglutathione + H2O <=> Glutathione + (R)-Lactate (R01736, EC 3.1.2.6). Catalysed by hydroxyacylglutathione hydrolase: AZC_0224, AZC_0740.
- 2-Keto-D-gluconic acid <=> D-Gluconic acid. D-Gluconic acid + FAD <=> 2-Keto-D-gluconic acid + FADH2 (R01741, EC 1.1.99.3). Catalysed by gluconate 2-dehydrogenase alpha chain: AZC_2719; gluconate 2-dehydrogenase gamma chain: AZC_2718.
- O-Acetyl-L-homoserine <=> L-Homoserine. Acetyl-CoA + L-Homoserine <=> CoA + O-Acetyl-L-homoserine (R01776, EC 2.3.1.31). Catalysed by homoserine O-acetyltransferase/O-succinyltransferase: AZC_0229, AZC_2330, AZC_3028.
- O-Acetyl-L-homoserine <=> L-Homocysteine. O-Acetyl-L-homoserine + Thiosulfate + Thioredoxin + H+ <=> L-Homocysteine + Sulfite + Thioredoxin disulfide + Acetate (R02026). Catalysed by O-acetylhomoserine (thiol)-lyase: AZC_2180.
- Imidazole-4-acetaldehyde <=> Imidazole-4-acetate. Imidazole-4-acetaldehyde + NAD+ + H2O <=> Imidazole-4-acetate + NADH + H+ (R04065, EC 1.2.1.3). Catalysed by aldehyde dehydrogenase (NAD+): AZC_1789, AZC_2036, AZC_2904.
- N-Methylhistamine <=> Methylimidazole acetaldehyde. N-Methylhistamine + H2O + Oxygen <=> Methylimidazole acetaldehyde + Ammonia + Hydrogen peroxide (R04674, EC 1.4.3.4). Catalysed by monoamine oxidase: AZC_3405, AZC_4484.
- Nicotinamide-beta-riboside <=> Nicotinamide D-ribonucleotide. Nicotinamide D-ribonucleotide + H2O <=> Nicotinamide-beta-riboside + Orthophosphate (R02323, EC 3.1.3.5). Catalysed by 5'/3'-nucleotidase: surE.
- Nicotinamide D-ribonucleotide <=> NAD+. NAD+ + H2O <=> AMP + Nicotinamide D-ribonucleotide (R00103, EC 3.6.1.22, 3.6.1.9). Catalysed by NAD+ diphosphatase: AZC_0140; nucleoside triphosphate diphosphatase: mazG.
- Nicotinamide D-ribonucleotide <=> NAD+. ATP + Nicotinamide D-ribonucleotide <=> Diphosphate + NAD+ (R00137, EC 2.7.7.18). Catalysed by nicotinate-nucleotide adenylyltransferase: AZC_4137.
- Nicotinamide D-ribonucleotide <=> Nicotinate D-ribonucleotide. Nicotinamide D-ribonucleotide + H2O <=> Nicotinate D-ribonucleotide + Ammonia (R02322, EC 3.5.1.42). Catalysed by nicotinamide-nucleotide amidase: cinA (AZC_3090).
- L-Rhamnonate <=> 2-Dehydro-3-deoxy-L-rhamnonate. L-Rhamnonate <=> 2-Dehydro-3-deoxy-L-rhamnonate + H2O (R03774, EC 4.2.1.90). Catalysed by L-rhamnonate dehydratase: AZC_2271.
- 2-Dehydro-3-deoxy-L-rhamnonate <=> 2,4-Diketo-3-deoxy-L-fuconate. 2-Dehydro-3-deoxy-L-rhamnonate + NAD+ <=> 2,4-Diketo-3-deoxy-L-fuconate + NADH + H+ (R11339, EC 1.1.1.401). Catalysed by 2-dehydro-3-deoxy-L-rhamnonate dehydrogenase (NAD+): AZC_2269.
- 2,4-Diketo-3-deoxy-L-fuconate <=> (S)-Lactate. 2,4-Diketo-3-deoxy-L-fuconate + H2O <=> (S)-Lactate + Pyruvate (R10691, EC 3.7.1.26). Catalysed by 2,4-didehydro-3-deoxy-L-rhamnonate hydrolase: AZC_2270.
- Deoxyuridine <=> dUMP. dUMP + H2O <=> Deoxyuridine + Orthophosphate (R02102, EC 3.1.3.5, 3.1.3.89). Catalysed by 5'/3'-nucleotidase: surE; 5'-nucleotidase: AZC_0397.
- Deoxyuridine <=> Uracil. Deoxyuridine + Orthophosphate <=> Uracil + 2-Deoxy-D-ribose 1-phosphate (R02484, EC 2.4.2.4). Catalysed by thymidine phosphorylase: AZC_2467.
- (R)-Lactaldehyde <=> Methylglyoxal. (R)-Lactaldehyde + NAD+ <=> Methylglyoxal + NADH + H+ (R02527, EC 1.1.1.79). Catalysed by glyoxylate/hydroxypyruvate reductase: AZC_2038, AZC_3359, AZC_3465.
- (R)-S-Lactoylglutathione <=> Methylglyoxal. (R)-S-Lactoylglutathione <=> Glutathione + Methylglyoxal (R02530, EC 4.4.1.5). Catalysed by lactoylglutathione lyase: AZC_0961, AZC_1934.
- beta-D-Fructose 6-phosphate <=> alpha-D-Glucose 6-phosphate. alpha-D-Glucose 6-phosphate <=> beta-D-Fructose 6-phosphate (R02740, EC 5.3.1.9). Catalysed by glucose-6-phosphate isomerase: AZC_3631.
- 3-Oxoacyl-[acyl-carrier protein] <=> (3R)-3-Hydroxyacyl-[acyl-carrier protein]. (3R)-3-Hydroxyacyl-[acyl-carrier protein] + NADP+ <=> 3-Oxoacyl-[acyl-carrier protein] + NADPH + H+ (R02767, EC 1.1.1.100). Catalysed by 3-oxoacyl-[acyl-carrier protein] reductase: AZC_0732, AZC_1315, AZC_1490, AZC_2061, AZC_2407, AZC_2506, AZC_2650, AZC_3348, AZC_4313, AZC_4379.
- (3R)-3-Hydroxyacyl-[acyl-carrier protein] <=> trans-2,3-Dehydroacyl-[acyl-carrier protein]. (3R)-3-Hydroxyacyl-[acyl-carrier protein] <=> trans-2,3-Dehydroacyl-[acyl-carrier protein] + H2O (R10208, EC 4.2.1.59). Catalysed by 3-hydroxyacyl-[acyl-carrier protein] dehydratase / trans-2-decenoyl-[acyl-carrier protein] isomerase: fabA; 3-hydroxyacyl-[acyl-carrier-protein] dehydratase: fabZ, AZC_2404.
- UDP-N-acetylmuramoyl-L-alanine <=> UDP-N-acetylmuramoyl-L-alanyl-D-glutamate. ATP + UDP-N-acetylmuramoyl-L-alanine + D-Glutamate <=> ADP + Orthophosphate + UDP-N-acetylmuramoyl-L-alanyl-D-glutamate (R02783, EC 6.3.2.9). Catalysed by UDP-N-acetylmuramoylalanine--D-glutamate ligase: AZC_0101.
- UDP-N-acetylmuramoyl-L-alanyl-gamma-D-glutamyl-L-lysine <=> UDPMurNAc(oyl-L-Ala-D-gamma-Glu-L-Lys-D-Ala-D-Ala). ATP + UDP-N-acetylmuramoyl-L-alanyl-gamma-D-glutamyl-L-lysine + D-Alanyl-D-alanine <=> ADP + Orthophosphate + UDPMurNAc(oyl-L-Ala-D-gamma-Glu-L-Lys-D-Ala-D-Ala) (R04573, EC 6.3.2.10). Catalysed by UDP-N-acetylmuramoyl-tripeptide--D-alanyl-D-alanine ligase: AZC_4542.
- UDPMurNAc(oyl-L-Ala-D-gamma-Glu-L-Lys-D-Ala-D-Ala) <=> MurAc(oyl-L-Ala-D-gamma-Glu-L-Lys-D-Ala-D-Ala)-diphospho-undecaprenol. UDPMurNAc(oyl-L-Ala-D-gamma-Glu-L-Lys-D-Ala-D-Ala) + di-trans,poly-cis-Undecaprenyl phosphate <=> UMP + MurAc(oyl-L-Ala-D-gamma-Glu-L-Lys-D-Ala-D-Ala)-diphospho-undecaprenol (R05629, EC 2.7.8.13). Catalysed by phospho-N-acetylmuramoyl-pentapeptide-transferase: AZC_4541.
- MurAc(oyl-L-Ala-D-gamma-Glu-L-Lys-D-Ala-D-Ala)-diphospho-undecaprenol <=> Undecaprenyl-diphospho-N-acetylmuramoyl-(N-acetylglucosamine)-L-alanyl-gamma-D-glutamyl-L-lysyl-D-alanyl-D-alanine. MurAc(oyl-L-Ala-D-gamma-Glu-L-Lys-D-Ala-D-Ala)-diphospho-undecaprenol + UDP-N-acetyl-alpha-D-glucosamine <=> Undecaprenyl-diphospho-N-acetylmuramoyl-(N-acetylglucosamine)-L-alanyl-gamma-D-glutamyl-L-lysyl-D-alanyl-D-alanine + UDP (R05662, EC 2.4.1.227). Catalysed by UDP-N-acetylglucosamine--N-acetylmuramyl-(pentapeptide) pyrophosphoryl-undecaprenol N-acetylglucosamine transferase: murG.
- XTP <=> Xanthosine 5'-phosphate. XTP + H2O <=> Xanthosine 5'-phosphate + Diphosphate (R02720, EC 3.6.1.66). Catalysed by XTP/dITP diphosphohydrolase: AZC_4290.
- 5-Hydroxyindoleacetaldehyde <=> Serotonin. Serotonin + H2O + Oxygen <=> 5-Hydroxyindoleacetaldehyde + Ammonia + Hydrogen peroxide (R02908, EC 1.4.3.4). Catalysed by monoamine oxidase: AZC_3405, AZC_4484.
- Pantetheine <=> Pantetheine 4'-phosphate. ATP + Pantetheine <=> ADP + Pantetheine 4'-phosphate (R02971, EC 2.7.1.33). Catalysed by type I pantothenate kinase: AZC_4496.
- UDP-N-acetylmuramoyl-L-alanine <=> UDP-N-acetylmuramate. ATP + UDP-N-acetylmuramate + L-Alanine <=> ADP + Orthophosphate + UDP-N-acetylmuramoyl-L-alanine (R03193, EC 6.3.2.8). Catalysed by UDP-N-acetylmuramate--alanine ligase: AZC_4556.
- 4-Trimethylammoniobutanal <=> 4-Trimethylammoniobutanoate. 4-Trimethylammoniobutanal + NAD+ + H2O <=> 4-Trimethylammoniobutanoate + NADH + H+ (R03283, EC 1.2.1.3). Catalysed by aldehyde dehydrogenase (NAD+): AZC_1789, AZC_2036, AZC_2904.
- 3-Hydroxyphenylacetate <=> 3,4-Dihydroxyphenylacetate. 3-Hydroxyphenylacetate + Oxygen + NADH + H+ <=> 3,4-Dihydroxyphenylacetate + NAD+ + H2O (R03299, EC 1.14.14.9). Catalysed by 4-hydroxyphenylacetate 3-monooxygenase: AZC_4189.
- 2-Carboxy-2,5-dihydro-5-oxofuran-2-acetate <=> 3-Carboxy-cis,cis-muconate (R03307, EC 5.5.1.2). Catalysed by 3-carboxy-cis,cis-muconate cycloisomerase: AZC_1441.
- 3-Carboxy-cis,cis-muconate <=> 3,4-Dihydroxybenzoate. 3,4-Dihydroxybenzoate + Oxygen <=> 3-Carboxy-cis,cis-muconate (R01631, EC 1.13.11.3). Catalysed by protocatechuate 3,4-dioxygenase, alpha subunit: AZC_1442; protocatechuate 3,4-dioxygenase, beta subunit: AZC_1443.
- 2-Carboxy-2,5-dihydro-5-oxofuran-2-acetate <=> 2-Oxo-2,3-dihydrofuran-5-acetate. 2-Carboxy-2,5-dihydro-5-oxofuran-2-acetate <=> 2-Oxo-2,3-dihydrofuran-5-acetate + CO2 (R03470, EC 4.1.1.44). Catalysed by 4-carboxymuconolactone decarboxylase: AZC_1320, AZC_4367; 3-oxoadipate enol-lactonase / 4-carboxymuconolactone decarboxylase: AZC_1444.
- 2',3'-Cyclic AMP <=> 3'-AMP. 2',3'-Cyclic AMP + H2O <=> 3'-AMP (R03537, EC 3.1.4.16). Catalysed by 2',3'-cyclic-nucleotide 2'-phosphodiesterase: AZC_0509.
- 3'-AMP <=> Adenosine. 3'-AMP + H2O <=> Adenosine + Orthophosphate (R01562, EC 3.1.3.6). Catalysed by 5'/3'-nucleotidase: surE.
- 2',3'-Cyclic UMP <=> 3'-UMP. 2',3'-Cyclic UMP + H2O <=> 3'-UMP (R03538, EC 3.1.4.16). Catalysed by 2',3'-cyclic-nucleotide 2'-phosphodiesterase: AZC_0509.
- 3'-UMP <=> Uridine. 3'-UMP + H2O <=> Uridine + Orthophosphate (R01877, EC 3.1.3.6). Catalysed by 5'/3'-nucleotidase: surE.
- Cyanate <=> Carbamate. Cyanate + H+ + HCO3- <=> CO2 + Carbamate (R03546, EC 4.2.1.104). Catalysed by cyanate lyase: AZC_0763.
- Carbamate <=> Carbamoyl phosphate. ATP + Carbamate <=> ADP + Carbamoyl phosphate (R01395, EC 6.3.5.5). Catalysed by carbamoyl-phosphate synthase large subunit: AZC_1145; carbamoyl-phosphate synthase small subunit: AZC_3638.
- L-Selenocysteine <=> L-Alanine + Hydrogen selenide. L-Selenocysteine + Reduced acceptor <=> Hydrogen selenide + L-Alanine + Acceptor (R03599, EC 4.4.1.16). Catalysed by cysteine desulfurase / selenocysteine lyase: sufS (AZC_1047), sufS (AZC_3612).
- Hydrogen selenide <=> Selenophosphoric acid. ATP + Hydrogen selenide + H2O <=> AMP + Selenophosphoric acid + Orthophosphate (R03595, EC 2.7.9.3). Catalysed by selenide, water dikinase: AZC_1163.
- Selenophosphoric acid <=> L-Selenocysteinyl-tRNA(Sec). L-Seryl-tRNA(Sec) + Selenophosphoric acid <=> L-Selenocysteinyl-tRNA(Sec) + Orthophosphate (R08219, EC 2.9.1.1). Catalysed by L-seryl-tRNA(Ser) seleniumtransferase: AZC_1155.
- Aminoacetone <=> Methylglyoxal. Aminoacetone + H2O + Oxygen <=> Methylglyoxal + Ammonia + Hydrogen peroxide (R02529, EC 1.4.3.4). Catalysed by monoamine oxidase: AZC_3405, AZC_4484.
- Phylloquinone <=> Phylloquinol. Phylloquinone + NADH + H+ <=> Phylloquinol + NAD+ (R03816, EC 1.6.5.2). Catalysed by NAD(P)H dehydrogenase (quinone): AZC_4684; NAD(P)H dehydrogenase (quinone): wrbA.
- Glutaminyl-tRNA <=> L-Glutamyl-tRNA(Gln). Glutaminyl-tRNA + L-Glutamate + Orthophosphate + ADP <=> L-Glutamyl-tRNA(Gln) + L-Glutamine + ATP + H2O (R03905, EC 6.3.5.7). Catalysed by aspartyl-tRNA(Asn)/glutamyl-tRNA(Gln) amidotransferase subunit A: AZC_0721, AZC_1550, AZC_2042, AZC_2623, AZC_2624, AZC_2632, AZC_2693, AZC_2844, AZC_3204, AZC_4187; aspartyl-tRNA(Asn)/glutamyl-tRNA(Gln) amidotransferase subunit B: AZC_2847; aspartyl-tRNA(Asn)/glutamyl-tRNA(Gln) amidotransferase subunit C: AZC_2843.
- 2',3'-Cyclic CMP <=> 3'-CMP. 2',3'-Cyclic CMP + H2O <=> 3'-CMP (R03929, EC 3.1.4.16). Catalysed by 2',3'-cyclic-nucleotide 2'-phosphodiesterase: AZC_0509.
- 3'-CMP <=> Cytidine. 3'-CMP + H2O <=> Cytidine + Orthophosphate (R02370, EC 3.1.3.6). Catalysed by 5'/3'-nucleotidase: surE.
- 3-Hydroxyisovaleryl-CoA <=> 3-Methylcrotonyl-CoA. 3-Hydroxyisovaleryl-CoA <=> 3-Methylcrotonyl-CoA + H2O (R04137, EC 4.2.1.17). Catalysed by enoyl-CoA hydratase: AZC_0802.
- (2S,3S)-3-Hydroxy-2-methylbutanoyl-CoA <=> 2-Methylbut-2-enoyl-CoA. (2S,3S)-3-Hydroxy-2-methylbutanoyl-CoA <=> 2-Methylbut-2-enoyl-CoA + H2O (R04204, EC 4.2.1.17). Catalysed by enoyl-CoA hydratase: AZC_0802.
- 2-Methylbut-2-enoyl-CoA <=> (S)-2-Methylbutanoyl-CoA. (S)-2-Methylbutanoyl-CoA + Acceptor <=> 2-Methylbut-2-enoyl-CoA + Reduced acceptor (R03172, EC 1.3.8.7). Catalysed by acyl-CoA dehydrogenase: AZC_2509, AZC_3187, AZC_4426.
- 2-Pyrone-4,6-dicarboxylate <=> (1E)-4-Oxobut-1-ene-1,2,4-tricarboxylate. 2-Pyrone-4,6-dicarboxylate + H2O <=> (1E)-4-Oxobut-1-ene-1,2,4-tricarboxylate (R04277, EC 3.1.1.57). Catalysed by 2-pyrone-4,6-dicarboxylate lactonase: AZC_1318, AZC_3354, AZC_3355.
- 4-Carboxy-4-hydroxy-2-oxoadipate <=> (1E)-4-Oxobut-1-ene-1,2,4-tricarboxylate. 4-Carboxy-4-hydroxy-2-oxoadipate <=> (1E)-4-Oxobut-1-ene-1,2,4-tricarboxylate + H2O (R04478, EC 4.2.1.83). Catalysed by 4-oxalomesaconate hydratase: AZC_3352.
- 3-(3-Hydroxyphenyl)propanoic acid <=> 3-(2,3-Dihydroxyphenyl)propanoate. 3-(3-Hydroxyphenyl)propanoic acid + Oxygen + NADH + H+ <=> 3-(2,3-Dihydroxyphenyl)propanoate + H2O + NAD+ (R06786, EC 1.14.13.127). Catalysed by 3-(3-hydroxy-phenyl)propionate hydroxylase: AZC_2882.
- 5-Hydroxyindoleacetaldehyde <=> 5-Hydroxyindoleacetate. 5-Hydroxyindoleacetaldehyde + NAD+ + H2O <=> 5-Hydroxyindoleacetate + H+ + NADH (R04903, EC 1.2.1.3). Catalysed by aldehyde dehydrogenase (NAD+): AZC_1789, AZC_2036, AZC_2904.
- 5-Hydroxykynurenamine <=> 4,6-Dihydroxyquinoline. 5-Hydroxykynurenamine + H2O + Oxygen <=> 4,6-Dihydroxyquinoline + Ammonia + Hydrogen peroxide + H2O (R04908, EC 1.4.3.4). Catalysed by monoamine oxidase: AZC_3405, AZC_4484.
- 5-Hydroxykynurenamine <=> 5-Hydroxykynurenine. 5-Hydroxykynurenamine + CO2 <=> 5-Hydroxykynurenine (R04909, EC 4.1.1.28). Catalysed by aromatic-L-amino-acid/L-tryptophan decarboxylase: AZC_4111.
- L-Selenocystathionine <=> Selenohomocysteine. L-Selenocystathionine + H2O <=> Selenohomocysteine + Ammonia + Pyruvate (R04941, EC 4.4.1.13). Catalysed by cysteine-S-conjugate beta-lyase: AZC_1584.
- Selenohomocysteine <=> L-Selenomethionine. Selenohomocysteine + 5-Methyltetrahydropteroyltri-L-glutamate <=> L-Selenomethionine + Tetrahydropteroyltri-L-glutamate (R09365, EC 2.1.1.13). Catalysed by 5-methyltetrahydrofolate--homocysteine methyltransferase: AZC_4341.
- L-Selenomethionine <=> Selenomethionyl-tRNA(Met). ATP + L-Selenomethionine + tRNA(Met) <=> AMP + Diphosphate + Selenomethionyl-tRNA(Met) (R04773, EC 6.1.1.10). Catalysed by methionyl-tRNA synthetase: AZC_2175.
- 2',3'-Cyclic GMP <=> Guanosine 3'-phosphate. 2',3'-Cyclic GMP + H2O <=> Guanosine 3'-phosphate (R05135, EC 3.1.4.16). Catalysed by 2',3'-cyclic-nucleotide 2'-phosphodiesterase: AZC_0509.
- Guanosine 3'-phosphate <=> Guanosine. Guanosine 3'-phosphate + H2O <=> Guanosine + Orthophosphate (R02148, EC 3.1.3.6). Catalysed by 5'/3'-nucleotidase: surE.
- trans-3-Chloroacrylic acid <=> trans-3-Chloroallyl aldehyde. trans-3-Chloroallyl aldehyde + H2O <=> trans-3-Chloroacrylic acid + 2 H+ (R05237, EC 1.2.1.3). Catalysed by aldehyde dehydrogenase (NAD+): AZC_1789, AZC_2036, AZC_2904.
- trans-3-Chloroallyl aldehyde <=> trans-3-Chloro-2-propene-1-ol. trans-3-Chloro-2-propene-1-ol + NAD+ <=> trans-3-Chloroallyl aldehyde + NADH + H+ (R05233, EC 1.1.1.1). Catalysed by S-(hydroxymethyl)glutathione dehydrogenase / alcohol dehydrogenase: AZC_0105; alcohol dehydrogenase, propanol-preferring: AZC_0320.
- cis-3-Chloroacrylic acid <=> cis-3-Chloroallyl aldehyde. cis-3-Chloroallyl aldehyde + H2O <=> cis-3-Chloroacrylic acid + 2 H+ (R05238, EC 1.2.1.3). Catalysed by aldehyde dehydrogenase (NAD+): AZC_1789, AZC_2036, AZC_2904.
- cis-3-Chloroallyl aldehyde <=> cis-3-Chloro-2-propene-1-ol. cis-3-Chloro-2-propene-1-ol + NAD+ <=> cis-3-Chloroallyl aldehyde + NADH + H+ (R05234, EC 1.1.1.1). Catalysed by S-(hydroxymethyl)glutathione dehydrogenase / alcohol dehydrogenase: AZC_0105; alcohol dehydrogenase, propanol-preferring: AZC_0320.
- Chloroacetic acid <=> Chloroacetaldehyde. Chloroacetaldehyde + NAD+ + H2O <=> Chloroacetic acid + NADH + H+ (R05286, EC 1.2.1.3). Catalysed by aldehyde dehydrogenase (NAD+): AZC_1789, AZC_2036, AZC_2904.
- Chloroacetic acid <=> Glycolate. Chloroacetic acid + H2O <=> Glycolate + Hydrochloric acid (R05287, EC 3.8.1.2, 3.8.1.3). Catalysed by 2-haloacid dehalogenase: AZC_2033, AZC_2705; haloacetate dehalogenase: AZC_2387.
- 2-Chloromaleylacetate <=> 2-Maleylacetate. 2-Chloromaleylacetate + NADH <=> 2-Maleylacetate + NAD+ + Cl- (R05355, EC 1.3.1.32). Catalysed by maleylacetate reductase: AZC_1411.
- cis-2-Chloro-4-carboxymethylenebut-2-en-1,4-olide <=> 2-Chloromaleylacetate. cis-2-Chloro-4-carboxymethylenebut-2-en-1,4-olide + H2O <=> 2-Chloromaleylacetate (R05511, EC 3.1.1.45). Catalysed by carboxymethylenebutenolidase: AZC_0916, AZC_3434.
- 4-Chlorocatechol <=> 5-Chloro-2-hydroxymuconic semialdehyde. 4-Chlorocatechol + Oxygen <=> 5-Chloro-2-hydroxymuconic semialdehyde (R05406, EC 1.13.11.2). Catalysed by catechol 2,3-dioxygenase: AZC_1880; catechol 2,3-dioxygenase: AZC_2053.
- Cyanuric acid <=> 1-Carboxybiuret. Cyanuric acid + H2O <=> 1-Carboxybiuret (R12332, EC 3.5.2.15). Catalysed by cyanuric acid amidohydrolase: AZC_3203, AZC_3892.
- 1-Carboxybiuret <=> Urea-1,3-dicarboxylate. 1-Carboxybiuret + H2O <=> Urea-1,3-dicarboxylate + Ammonia (R12333, EC 3.5.1.131). Catalysed by 1-carboxybiuret hydrolase: AZC_1515.
- D-Galactarate <=> 5-Dehydro-4-deoxy-D-glucarate. D-Galactarate <=> 5-Dehydro-4-deoxy-D-glucarate + H2O (R05608, EC 4.2.1.42). Catalysed by galactarate dehydratase: AZC_2636.
- Cobalt-precorrin 3 <=> Cobalt-precorrin 4. Cobalt-precorrin 3 + S-Adenosyl-L-methionine <=> Cobalt-precorrin 4 + S-Adenosyl-L-homocysteine (R05809, EC 2.1.1.131). Catalysed by precorrin-3B C17-methyltransferase / cobalt-factor III methyltransferase: AZC_3939.
- L-Allothreonine <=> Glycine. L-Allothreonine <=> Glycine + Acetaldehyde (R06171, EC 4.1.2.48). Catalysed by threonine aldolase: AZC_1923, AZC_2018.
- 3-Fluoro-cis,cis-muconate <=> 4-Fluoromuconolactone (R08116, EC 5.5.1.1). Catalysed by muconate cycloisomerase: AZC_0819.
- 4-Fluoromuconolactone <=> 2-Maleylacetate. 4-Fluoromuconolactone + H2O <=> 2-Maleylacetate + Hydrofluoric acid (R08121, EC 3.1.1.45). Catalysed by carboxymethylenebutenolidase: AZC_0916, AZC_3434.
- Biotin sulfoxide <=> Biotin. Biotin sulfoxide + NADPH + H+ <=> Biotin + NADP+ + H2O (R10127, EC 1.-.-.-). Catalysed by biotin/methionine sulfoxide reductase: AZC_1874, mopB (AZC_2648), AZC_3780.
- 2-Dehydro-3-deoxy-L-fuconate <=> 2,4-Diketo-3-deoxy-L-fuconate. 2-Dehydro-3-deoxy-L-fuconate + NAD+ <=> 2,4-Diketo-3-deoxy-L-fuconate + NADH + H+ (R10690, EC 1.1.1.434). Catalysed by 2-dehydro-3-deoxy-L-fuconate 4-dehydrogenase: AZC_3750.
- L-Allothreonine <=> L-2-Amino-3-oxobutanoic acid. L-Allothreonine + NADP+ <=> L-2-Amino-3-oxobutanoic acid + NADPH + H+ (R10851, EC 1.1.1.381). Catalysed by 3-hydroxy acid dehydrogenase / malonic semialdehyde reductase: AZC_0936.
- (S)-2-Aminobutanoate <=> 2-Oxobutanoate. (S)-2-Aminobutanoate + 2-Oxoglutarate <=> 2-Oxobutanoate + L-Glutamate (R10991, EC 2.6.1.42). Catalysed by branched-chain amino acid aminotransferase: AZC_3972.
- (S)-2-Aminobutanoate <=> gamma-L-Glutamyl-L-2-aminobutyrate. ATP + L-Glutamate + (S)-2-Aminobutanoate <=> ADP + Orthophosphate + gamma-L-Glutamyl-L-2-aminobutyrate (R10993, EC 6.3.2.2). Catalysed by glutamate---cysteine ligase: AZC_2967.
- gamma-L-Glutamyl-L-2-aminobutyrate <=> Ophthalmate. ATP + gamma-L-Glutamyl-L-2-aminobutyrate + Glycine <=> ADP + Orthophosphate + Ophthalmate (R10994, EC 6.3.2.3). Catalysed by glutathione synthase: AZC_4348.
- Oxamate <=> Oxalate. Oxamate + H2O <=> Oxalate + Ammonia (R11617, EC 3.5.1.126). Catalysed by oxamate amidohydrolase: AZC_4049.
- H. pylori KDO2-lipid IVA <=> Stearoyl-KDO2-lipid IVA. Octadecanoyl-[acyl-carrier protein] + H. pylori KDO2-lipid IVA <=> Stearoyl-KDO2-lipid IVA + Acyl-carrier protein (R12193, EC 2.3.1.-). Catalysed by Kdo2-lipid IVA lauroyltransferase/acyltransferase: AZC_0801, AZC_2409.
- Acyl-[acyl-carrier protein] <=> Acyl phosphate. Acyl-[acyl-carrier protein] + Orthophosphate <=> Acyl phosphate + Acyl-carrier protein (R12240, EC 2.3.1.274). Catalysed by phosphate acyltransferase: plsX (AZC_2295).
- Acyl-[acyl-carrier protein] + Malonyl-[acyl-carrier protein] <=> 3-Oxoacyl-[acyl-carrier protein] + CO2 + Acyl-carrier protein (R02768, EC 2.3.1.179, 2.3.1.41). Catalysed by 3-oxoacyl-[acyl-carrier-protein] synthase I: AZC_4643; 3-oxoacyl-[acyl-carrier-protein] synthase II: AZC_2405, AZC_2406, AZC_4315.

Other genes on the map:
- fixN (AZC_4523): cytochrome c oxidase subunit 1 homolog [K00404; EC 7.1.1.9]
- fixO (AZC_4524): FixO protein [K00405]
- fixP (AZC_4526): FixP protein [K00406]
- fixQ (AZC_4525): FixQ protein [K00407]
- AZC_3500: cytochrome b/c1 [K00410, K00412]
- AZC_3501: ubiquinol-cytochrome c reductase [K00411; EC 7.1.1.8]
- AZC_3499: cytochrome b/c1 precursor [K00413]
- AZC_0586: putative outer membrane lipoprotein [K00424; EC 7.1.1.7]
- AZC_0191: plasma membrane-type ATPase [K01535; EC 7.1.2.1]
- AZC_4260: H+-transporting two-sector ATPase A subunit [K02108]
- AZC_4262: ATP synthase subunit B precursor [K02109]
- AZC_4263: putative Fo ATP synthase B chain [K02109]
- AZC_4261: ATP synthase C chain precursor [K02110]
- AZC_4127: ATP synthase F1 alpha subunit [K02111; EC 7.1.2.2, 7.2.2.1]
- AZC_4125: ATP synthase F1 beta subunit [K02112; EC 7.1.2.2, 7.2.2.1]
- AZC_4128: H+-transporting two-sector ATPase delta (OSCP) subunit [K02113]
- AZC_4124: H+-transporting two-sector ATPase delta/epsilon subunit [K02114]
- AZC_4126: H+-transporting two-sector ATPase gamma subunit [K02115]
- AZC_2956: cytochrome C oxidase assembly protein [K02258]
- AZC_2959: cytochrome C oxidase subunit I [K02274; EC 7.1.1.9]
- AZC_2960: cytochrome C oxidase subunit II [K02275; EC 7.1.1.9]
- AZC_2955: cytochrome C oxidase subunit III [K02276; EC 7.1.1.9]
- AZC_2100: cytochrome o ubiquinol oxidase subunit III [K02299]
- AZC_2101: cytochrome o ubiquinol oxidase subunit IV [K02300]
- AZC_2252: lipopolysaccharide heptosyltransferase I [K02841; EC 2.4.99.23]
- AZC_2251: lipopolysaccharide heptosyltransferase II [K02843; EC 2.4.99.24]
- AZC_4544: putative penicillin-binding protein [K03587; EC 3.4.16.4]
- AZC_4453: monofunctional biosynthetic peptidoglycan transglycosylase [K03814; EC 2.4.99.28]
- AZC_0804: NADH dehydrogenase protein [K03885; EC 1.6.5.9]
- AZC_0337: penicillin-binding protein 1A [K05366; EC 2.4.99.28, 3.4.16.4]
- AZC_1099: penicillin-binding protein 1A [K05366; EC 2.4.99.28, 3.4.16.4]
- AZC_3625: penicillin-binding protein 1A precursor [K05366; EC 2.4.99.28, 3.4.16.4]
- AZC_1592: putative D-alanyl-D-alanine carboxypeptidase precursor [K07258; EC 3.4.16.4]
- dacC (AZC_2172): D-alanyl-D-alanine carboxypeptidase [K07258; EC 3.4.16.4]
- AZC_0136: cytochrome c [K08738]
- AZC_0960: cytochrome c [K08738]
- AZC_1250: cytochrome c [K08738]
- AZC_2305: putative cytochrome c protein [K08738]
- AZC_3276: putative c-type cytochrome [K08738]

Modules complete in this genome:
- Valine/isoleucine biosynthesis, pyruvate => valine / 2-oxobutanoate => isoleucine (M00019)
- Serine biosynthesis, glycerate-3P => serine (M00020)
- Cysteine biosynthesis, serine => cysteine (M00021)
- Shikimate pathway, phosphoenolpyruvate + erythrose-4P => chorismate (M00022)
- Tryptophan biosynthesis, chorismate => tryptophan (M00023)
- Tetrahydrofolate biosynthesis, GTP => THF (M00126)
- Histidine biosynthesis, PRPP => histidine (M00026)
- Ornithine biosynthesis, glutamate => ornithine (M00028)
- De novo purine biosynthesis, PRPP + glutamine => IMP (M00048)
- Adenine ribonucleotide biosynthesis, IMP => ADP,ATP (M00049)
- Guanine ribonucleotide biosynthesis, IMP => GDP,GTP (M00050)
- Pyrimidine ribonucleotide biosynthesis, UMP => UDP/UTP,CDP/CTP (M00052)
- Cytochrome c oxidase, cbb3-type (M00156)
- beta-Oxidation, acyl-CoA synthesis (M00086)
- Glucuronate degradation, glucuronate => pyruvate + glyceraldehyde-3P (M00061)
- C1-unit interconversion, prokaryotes (M00140)
- Cytochrome bd ubiquinol oxidase (M00153)
- NADH:quinone oxidoreductase, prokaryotes (M00144)
- Succinate dehydrogenase, prokaryotes (M00149)
- Citrate cycle, first carbon oxidation, oxaloacetate => 2-oxoglutarate (M00010)
- Citrate cycle, second carbon oxidation, 2-oxoglutarate => oxaloacetate (M00011)
- Glycolysis, core module involving three-carbon compounds (M00002)
- Gluconeogenesis, oxaloacetate => fructose-6P (M00003)
- PRPP biosynthesis, ribose-5P => PRPP (M00005)
- Glutathione biosynthesis, glutamate => glutathione (M00118)
- Pentose phosphate pathway, non-oxidative phase, fructose-6P => ribose-5P (M00007)
- Entner-Doudoroff pathway, glucose-6P => glyceraldehyde-3P + pyruvate (M00008)
- Citrate cycle (TCA cycle, Krebs cycle) (M00009)
- Proline biosynthesis, glutamate => proline (M00015)
- Lysine biosynthesis, succinyl-DAP pathway, aspartate => lysine (M00016)
- Threonine biosynthesis, aspartate => homoserine => threonine (M00018)
- Coenzyme A biosynthesis, pantothenate => CoA (M00120)
- Propanoyl-CoA metabolism, propanoyl-CoA => succinyl-CoA (M00741)
- Assimilatory sulfate reduction, sulfate => H2S (M00176)
- Cytochrome bc1 complex respiratory unit (M00151)
- Cytochrome c oxidase, prokaryotes (M00155)
- UDP-Glc biosynthesis, Glc => UDP-Glc (M00549)
- Betaine biosynthesis, choline => betaine (M00555)
- Glycine cleavage system (M00621)
- Cytochrome o ubiquinol oxidase (M00417)
- Assimilatory nitrate reduction, nitrate => ammonia (M00531)
- Isoleucine biosynthesis, threonine => 2-oxobutanoate => isoleucine (M00570)
- F-type ATPase, prokaryotes and chloroplasts (M00157)
- Phosphate acetyltransferase-acetate kinase pathway, acetyl-CoA => acetate (M00579)
- Leucine biosynthesis, 2-oxoisovalerate => 2-oxoisocaproate (M00432)
- Fatty acid biosynthesis, initiation (M00082)
- Fatty acid biosynthesis, elongation (M00083)
- CAM (Crassulacean acid metabolism), dark (M00168)
- Pyruvate oxidation, pyruvate => acetyl-CoA (M00307)
- beta-Oxidation (M00087)
- Phosphatidylcholine (PC) biosynthesis, PE => PC (M00091)
- Phosphatidylethanolamine (PE) biosynthesis, PA => PS => PE (M00093)
- CAM (Crassulacean acid metabolism), light (M00169)
- Nitrogen fixation, nitrogen => ammonia (M00175)
- Arginine biosynthesis, ornithine => arginine (M00844)
- dTDP-L-Rha biosynthesis, Glc-1P => dTDP-L-Rha (M00793)
- Lipoic acid biosynthesis, plants and bacteria, octanoyl-ACP => dihydrolipoyl-E2/H (M00881)
- Molybdenum cofactor biosynthesis, GTP => molybdenum cofactor (M00880)
- Betaine degradation, bacteria, betaine => pyruvate (M00975)
- Proline degradation, proline => glutamate (M00970)
- Guanine ribonucleotide degradation, GMP => Urate (M00959)
- UDP-GlcNAc biosynthesis, prokaryotes, Fru-6P => UDP-GlcNAc (M00909)
- Adenine ribonucleotide degradation, AMP => Urate (M00958)
- UDP-MurNAc biosynthesis, Fru-6P => UDP-MurNAc (M00995)
- GDP-L-Fuc biosynthesis, GDP-Man => GDP-L-Fuc (M01016)
- PreQ1 biosynthesis, GTP => 7-Aminomethyl-7-deazaguanine (M00988)
- UDP-GlcA/GalA biosynthesis, UDP-Glc => UDP-GlcA => UDP-GalA (M00999)
- GDP-D-Rha4N biosynthesis, Fru-6P => GDP-D-Rha4N (M01006)
- GDP-Man biosynthesis, Fru-6P => GDP-Man (M01000)
- GDP-D-Rha biosynthesis, GDP-Man => GDP-D-Rha (M01018)

Related pathways:
- Glycolysis / Gluconeogenesis; Citrate cycle (TCA cycle); Pentose phosphate pathway; Pentose and glucuronate interconversions; Fructose and mannose metabolism; Galactose metabolism; Ascorbate and aldarate metabolism; Fatty acid biosynthesis; Fatty acid degradation; Ubiquinone and other terpenoid-quinone biosynthesis; Oxidative phosphorylation; Arginine biosynthesis; Purine metabolism; Pyrimidine metabolism; Alanine, aspartate and glutamate metabolism; Glycine, serine and threonine metabolism; Monobactam biosynthesis; Cysteine and methionine metabolism; Valine, leucine and isoleucine degradation; Valine, leucine and isoleucine biosynthesis; Lysine biosynthesis; Lysine degradation; Arginine and proline metabolism; Carbapenem biosynthesis; Histidine metabolism; Tyrosine metabolism; Phenylalanine metabolism; Chlorocyclohexane and chlorobenzene degradation; Benzoate degradation; Fluorobenzoate degradation; Tryptophan metabolism; Phenylalanine, tyrosine and tryptophan biosynthesis; Novobiocin biosynthesis; Phenazine biosynthesis; beta-Alanine metabolism; Taurine and hypotaurine metabolism; Phosphonate and phosphinate metabolism; Selenocompound metabolism; Cyanoamino acid metabolism; D-Amino acid metabolism; Glutathione metabolism; Starch and sucrose metabolism; Amino sugar and nucleotide sugar metabolism; Streptomycin biosynthesis; Polyketide sugar unit biosynthesis; Acarbose and validamycin biosynthesis; Lipopolysaccharide biosynthesis; O-Antigen nucleotide sugar biosynthesis; Exopolysaccharide biosynthesis; Peptidoglycan biosynthesis; Teichoic acid biosynthesis; Glycerolipid metabolism; Inositol phosphate metabolism; Glycerophospholipid metabolism; alpha-Linolenic acid metabolism; Pyruvate metabolism; Dioxin degradation; Xylene degradation; Toluene degradation; Chloroalkane and chloroalkene degradation; Naphthalene degradation; Aminobenzoate degradation; Glyoxylate and dicarboxylate metabolism; Nitrotoluene degradation; Propanoate metabolism; Styrene degradation; Butanoate metabolism; C5-Branched dibasic acid metabolism; One carbon pool by folate; Methane metabolism; Carbon fixation by Calvin cycle; Other carbon fixation pathways; Thiamine metabolism; Riboflavin metabolism; Vitamin B6 metabolism; Nicotinate and nicotinamide metabolism; Pantothenate and CoA biosynthesis; Biotin metabolism; Lipoic acid metabolism; Folate biosynthesis; Atrazine degradation; Porphyrin metabolism; Terpenoid backbone biosynthesis; Carotenoid biosynthesis; Pinene, camphor and geraniol degradation; Nitrogen metabolism; Sulfur metabolism; Caprolactam degradation; Biosynthesis of various other secondary metabolites; Biosynthesis of various plant secondary metabolites; Biosynthesis of unsaturated fatty acids; Biosynthesis of vancomycin group antibiotics
